# Metabolic pathways - Parageobacillus thermoglucosidasius DSM 2542 (part 3 of 8)
KEGG pathway ptl01100
Organism: Parageobacillus thermoglucosidasius DSM 2542 (Prokaryotes > Bacteria > Bacilli > Parageobacillus)
The steps and any description are KEGG's general ones. This genome's genes are matched to them by orthology.

[UDP-MurNAc biosynthesis, Fru-6P => UDP-MurNAc (module M00995, complete in this genome)]
5) UDP-N-acetyl-alpha-D-glucosamine <=> UDP-N-acetyl-3-(1-carboxyvinyl)-D-glucosamine. Phosphoenolpyruvate + UDP-N-acetyl-alpha-D-glucosamine <=> UDP-N-acetyl-3-(1-carboxyvinyl)-D-glucosamine + Orthophosphate (R00660, EC 2.5.1.7). Catalysed by UDP-N-acetylglucosamine 1-carboxyvinyltransferase: AOT13_03645, AOT13_03880.
6) UDP-N-acetyl-3-(1-carboxyvinyl)-D-glucosamine <=> UDP-N-acetylmuramate. UDP-N-acetylmuramate + NAD+ <=> UDP-N-acetyl-3-(1-carboxyvinyl)-D-glucosamine + NADH + H+ (R03191, EC 1.3.1.98). Catalysed by UDP-N-acetylmuramate dehydrogenase: murB (AOT13_07765), AOT13_08610. Alternatively: UDP-N-acetylmuramate + NADP+ <=> UDP-N-acetyl-3-(1-carboxyvinyl)-D-glucosamine + NADPH + H+ (R03192, EC 1.3.1.98). Catalysed by UDP-N-acetylmuramate dehydrogenase: murB, AOT13_08610.

[Pyrimidine degradation, uracil => beta-alanine, thymine => 3-aminoisobutanoate (module M00046, complete in this genome)]
1) Uracil <=> 5,6-Dihydrouracil. 5,6-Dihydrouracil + NAD+ <=> Uracil + NADH + H+ (R00977, EC 1.3.1.1). Catalysed by dihydropyrimidine dehydrogenase (NAD+) subunit PreT: AOT13_10065, AOT13_10595; dihydropyrimidine dehydrogenase (NAD+) subunit PreA: AOT13_10070, AOT13_10590.
2) 5,6-Dihydrouracil <=> 3-Ureidopropionate. 5,6-Dihydrouracil + H2O <=> 3-Ureidopropionate (R02269, EC 3.5.2.2). Catalysed by dihydropyrimidinase: AOT13_10075.
3) 3-Ureidopropionate <=> beta-Alanine. 3-Ureidopropionate + H2O <=> beta-Alanine + CO2 + Ammonia (R00905, EC 3.5.1.6). Catalysed by beta-ureidopropionase: AOT13_10060; beta-ureidopropionase / N-carbamoyl-L-amino-acid hydrolase: AOT13_01860, AOT13_12935.
4) New starting compound: Thymine <=> (R)-5,6-Dihydrothymine. (R)-5,6-Dihydrothymine + NAD+ <=> Thymine + NADH + H+ (R11026, EC 1.3.1.1). Catalysed by dihydropyrimidine dehydrogenase (NAD+) subunit PreT: AOT13_10065, AOT13_10595; dihydropyrimidine dehydrogenase (NAD+) subunit PreA: AOT13_10070, AOT13_10590.
5) (R)-5,6-Dihydrothymine <=> (R)-3-Ureidoisobutyrate. (R)-5,6-Dihydrothymine + H2O <=> (R)-3-Ureidoisobutyrate (R03055, EC 3.5.2.2). Catalysed by dihydropyrimidinase: AOT13_10075.
6) (R)-3-Ureidoisobutyrate <=> (R)-3-Amino-2-methylpropanoate. (R)-3-Ureidoisobutyrate + H2O <=> (R)-3-Amino-2-methylpropanoate + CO2 + Ammonia (R04666, EC 3.5.1.6). Catalysed by beta-ureidopropionase: AOT13_10060; beta-ureidopropionase / N-carbamoyl-L-amino-acid hydrolase: AOT13_01860, AOT13_12935.

[Glyoxylate cycle (module M00012, complete in this genome)]
1) Acetyl-CoA + Oxaloacetate <=> Citrate. Reaction R00351 (AOT13_18125), as in step 1 of module M00009.
2) Citrate <=> cis-Aconitate. Reaction R01325 (AOT13_09820), as in step 2 of module M00009.
3) cis-Aconitate <=> Isocitrate. Reaction R01900 (AOT13_09820), as in step 2 of module M00009.
4) Isocitrate <=> Glyoxylate. Isocitrate <=> Succinate + Glyoxylate (R00479, EC 4.1.3.1). Catalysed by isocitrate/methylisocitrate lyase: AOT13_06870.
5) Acetyl-CoA + Glyoxylate <=> (S)-Malate. (S)-Malate + CoA <=> Acetyl-CoA + H2O + Glyoxylate (R00472, EC 2.3.3.9). Catalysed by malate synthase: AOT13_14215.
6) (S)-Malate <=> Oxaloacetate. Reaction R00342 (AOT13_18115), as in step 10 of module M00009.

[Ornithine biosynthesis, glutamate => ornithine (module M00028, complete in this genome)]
1) L-Glutamate <=> N-Acetyl-L-glutamate. Acetyl-CoA + L-Glutamate <=> CoA + N-Acetyl-L-glutamate (R00259, EC 2.3.1.1). Catalysed by glutamate N-acetyltransferase / amino-acid N-acetyltransferase: AOT13_07260.
2) N-Acetyl-L-glutamate <=> N-Acetyl-L-glutamate 5-phosphate. ATP + N-Acetyl-L-glutamate <=> ADP + N-Acetyl-L-glutamate 5-phosphate (R02649, EC 2.7.2.8). Catalysed by acetylglutamate kinase: AOT13_07265.
3) N-Acetyl-L-glutamate 5-phosphate <=> N-Acetyl-L-glutamate 5-semialdehyde. N-Acetyl-L-glutamate 5-semialdehyde + Orthophosphate + NADP+ <=> N-Acetyl-L-glutamate 5-phosphate + NADPH + H+ (R03443, EC 1.2.1.38). Catalysed by N-acetyl-gamma-glutamyl-phosphate reductase: AOT13_07255.
4) N-Acetyl-L-glutamate 5-semialdehyde <=> N-Acetylornithine. N-Acetylornithine + 2-Oxoglutarate <=> N-Acetyl-L-glutamate 5-semialdehyde + L-Glutamate (R02283, EC 2.6.1.11). Catalysed by acetylornithine/N-succinyldiaminopimelate aminotransferase: AOT13_07270.
5) N-Acetylornithine <=> L-Ornithine. N-Acetylornithine + L-Glutamate <=> L-Ornithine + N-Acetyl-L-glutamate (R02282, EC 2.3.1.35). Catalysed by glutamate N-acetyltransferase / amino-acid N-acetyltransferase: AOT13_07260.

[Guanine ribonucleotide biosynthesis, IMP => GDP,GTP (module M00050, complete in this genome)]
1) IMP <=> Xanthosine 5'-phosphate. IMP + NAD+ + H2O <=> Xanthosine 5'-phosphate + NADH + H+ (R01130, EC 1.1.1.205). Catalysed by IMP dehydrogenase: AOT13_03005.
2) Xanthosine 5'-phosphate <=> GMP. ATP + Xanthosine 5'-phosphate + Ammonia <=> AMP + Diphosphate + GMP (R01230, EC 6.3.5.2). Catalysed by GMP synthase (glutamine-hydrolysing): AOT13_04635. Alternatively: ATP + Xanthosine 5'-phosphate + L-Glutamine + H2O <=> AMP + Diphosphate + GMP + L-Glutamate (R01231, EC 6.3.5.2). Catalysed by GMP synthase (glutamine-hydrolysing): AOT13_04635.
3) GMP <=> GDP. ATP + GMP <=> ADP + GDP (R00332, EC 2.7.4.8). Catalysed by guanylate kinase: AOT13_08820.
4) GDP <=> GTP. ATP + GDP <=> ADP + GTP (R00330, EC 2.7.4.6). Catalysed by nucleoside-diphosphate kinase: AOT13_15600.

[Pyrimidine ribonucleotide biosynthesis, UMP => UDP/UTP,CDP/CTP (module M00052, complete in this genome)]
1) UMP <=> UDP. ATP + UMP <=> ADP + UDP (R00158, EC 2.7.4.22). Catalysed by uridylate kinase: pyrH (AOT13_09240).
2) UDP <=> UTP. ATP + UDP <=> ADP + UTP (R00156, EC 2.7.4.6). Catalysed by nucleoside-diphosphate kinase: AOT13_15600.
3) UTP <=> CTP. ATP + UTP + Ammonia <=> ADP + Orthophosphate + CTP (R00571, EC 6.3.4.2). Catalysed by CTP synthase: AOT13_03620. Alternatively: ATP + UTP + L-Glutamine + H2O <=> ADP + Orthophosphate + CTP + L-Glutamate (R00573, EC 6.3.4.2). Catalysed by CTP synthase: AOT13_03620.
4) CTP <=> CDP. ATP + CDP <=> ADP + CTP (R00570, EC 2.7.4.6). Catalysed by nucleoside-diphosphate kinase: AOT13_15600.

[NAD biosynthesis, aspartate => quinolinate => NAD (module M00115, complete in this genome)]
1) L-Aspartate <=> Iminoaspartate. L-Aspartate + Oxygen <=> Iminoaspartate + Hydrogen peroxide (R00481, EC 1.4.3.16). Catalysed by L-aspartate oxidase: AOT13_17435.
2) Iminoaspartate <=> Quinolinate. Quinolinate + 2 H2O + Orthophosphate <=> Iminoaspartate + Glycerone phosphate (R04292, EC 2.5.1.72). Catalysed by quinolinate synthase: AOT13_17425.
3) Quinolinate <=> Nicotinate D-ribonucleotide. Nicotinate D-ribonucleotide + Diphosphate + CO2 <=> Quinolinate + 5-Phospho-alpha-D-ribose 1-diphosphate (R03348, EC 2.4.2.19). Catalysed by nicotinate-nucleotide pyrophosphorylase (carboxylating): AOT13_17430.
4) Nicotinate D-ribonucleotide <=> Deamino-NAD+. ATP + Nicotinate D-ribonucleotide <=> Diphosphate + Deamino-NAD+ (R03005, EC 2.7.7.18). Catalysed by nicotinate-nucleotide adenylyltransferase: AOT13_17075.
5) Deamino-NAD+ <=> NAD+. ATP + Deamino-NAD+ + Ammonia <=> AMP + Diphosphate + NAD+ (R00189, EC 6.3.1.5). Catalysed by NAD+ synthase: AOT13_17410.

[Pantothenate biosynthesis, valine/L-aspartate => pantothenate (module M00119, complete in this genome)]
1) L-Valine <=> 3-Methyl-2-oxobutanoic acid. Reaction R01214 (AOT13_17740), as in step 5 of module M00019.
2) 3-Methyl-2-oxobutanoic acid <=> 2-Dehydropantoate. 5,10-Methylenetetrahydrofolate + 3-Methyl-2-oxobutanoic acid + H2O <=> Tetrahydrofolate + 2-Dehydropantoate (R01226, EC 2.1.2.11). Catalysed by 3-methyl-2-oxobutanoate hydroxymethyltransferase: AOT13_15445.
3) 2-Dehydropantoate <=> (R)-Pantoate. (R)-Pantoate + NADP+ <=> 2-Dehydropantoate + NADPH + H+ (R02472, EC 1.1.1.169). Catalysed by 2-dehydropantoate 2-reductase: AOT13_06540, AOT13_08550.
4) New starting compound: L-Aspartate <=> beta-Alanine. L-Aspartate <=> beta-Alanine + CO2 (R00489, EC 4.1.1.11). Catalysed by aspartate 1-decarboxylase: AOT13_15435.
5) (R)-Pantoate + beta-Alanine <=> Pantothenate. ATP + (R)-Pantoate + beta-Alanine <=> AMP + Diphosphate + Pantothenate (R02473, EC 6.3.2.1). Catalysed by pantoate--beta-alanine ligase: AOT13_15440.

[Pentose phosphate pathway, non-oxidative phase, fructose-6P => ribose-5P (module M00007, complete in this genome)]
1) D-Fructose 6-phosphate + D-Glyceraldehyde 3-phosphate <=> D-Erythrose 4-phosphate + D-Xylulose 5-phosphate (R01067, EC 2.2.1.1). Catalysed by transketolase: AOT13_09745.
2) D-Erythrose 4-phosphate + D-Fructose 6-phosphate <=> Sedoheptulose 7-phosphate + D-Glyceraldehyde 3-phosphate. Sedoheptulose 7-phosphate + D-Glyceraldehyde 3-phosphate <=> D-Erythrose 4-phosphate + D-Fructose 6-phosphate (R08575, EC 2.2.1.2). Catalysed by transaldolase: AOT13_03640.
3) Sedoheptulose 7-phosphate + D-Glyceraldehyde 3-phosphate <=> D-Ribose 5-phosphate + D-Xylulose 5-phosphate (R01641, EC 2.2.1.1). Catalysed by transketolase: AOT13_09745.
4) D-Xylulose 5-phosphate <=> D-Ribulose 5-phosphate. D-Ribulose 5-phosphate <=> D-Xylulose 5-phosphate (R01529, EC 5.1.3.1). Catalysed by ribulose-phosphate 3-epimerase: AOT13_08875.
5) D-Ribulose 5-phosphate <=> D-Ribose 5-phosphate. D-Ribose 5-phosphate <=> D-Ribulose 5-phosphate (R01056, EC 5.3.1.6). Catalysed by ribose 5-phosphate isomerase B: AOT13_03735.

[Coenzyme A biosynthesis, pantothenate => CoA (module M00120, complete in this genome)]
1) Pantothenate <=> D-4'-Phosphopantothenate. ATP + Pantothenate <=> ADP + D-4'-Phosphopantothenate (R03018, EC 2.7.1.33). Catalysed by type III pantothenate kinase: AOT13_02685.
2) D-4'-Phosphopantothenate <=> (R)-4'-Phosphopantothenoyl-L-cysteine. CTP + D-4'-Phosphopantothenate + L-Cysteine <=> CMP + Diphosphate + (R)-4'-Phosphopantothenoyl-L-cysteine (R04231, EC 6.3.2.5). Catalysed by phosphopantothenoylcysteine decarboxylase / phosphopantothenate---cysteine ligase: AOT13_08830.
3) (R)-4'-Phosphopantothenoyl-L-cysteine <=> Pantetheine 4'-phosphate. (R)-4'-Phosphopantothenoyl-L-cysteine <=> Pantetheine 4'-phosphate + CO2 (R03269, EC 4.1.1.36). Catalysed by phosphopantothenoylcysteine decarboxylase / phosphopantothenate---cysteine ligase: AOT13_08830.
4) Pantetheine 4'-phosphate <=> Dephospho-CoA. ATP + Pantetheine 4'-phosphate <=> Diphosphate + Dephospho-CoA (R03035, EC 2.7.7.3). Catalysed by pantetheine-phosphate adenylyltransferase: coaD (AOT13_08505).
5) Dephospho-CoA <=> CoA. ATP + Dephospho-CoA <=> ADP + CoA (R00130, EC 2.7.1.24). Catalysed by dephospho-CoA kinase: AOT13_18090.

[Biotin biosynthesis, pimeloyl-ACP/CoA => biotin (module M00123, complete in this genome)]
1) Pimeloyl-[acyl-carrier protein] <=> 8-Amino-7-oxononanoate. Pimeloyl-[acyl-carrier protein] + L-Alanine <=> 8-Amino-7-oxononanoate + Acyl-carrier protein + CO2 (R10124, EC 2.3.1.47). Catalysed by 8-amino-7-oxononanoate synthase: AOT13_15190.
2) New starting compound: Pimeloyl-CoA <=> 8-Amino-7-oxononanoate. Pimeloyl-CoA + L-Alanine <=> 8-Amino-7-oxononanoate + CoA + CO2 (R03210, EC 2.3.1.47). Catalysed by 8-amino-7-oxononanoate synthase: AOT13_15190.
3) 8-Amino-7-oxononanoate <=> 7,8-Diaminononanoate. S-Adenosyl-L-methionine + 8-Amino-7-oxononanoate <=> S-Adenosyl-4-methylthio-2-oxobutanoate + 7,8-Diaminononanoate (R03231, EC 2.6.1.62). Catalysed by adenosylmethionine---8-amino-7-oxononanoate aminotransferase: AOT13_00435.
4) 7,8-Diaminononanoate <=> Dethiobiotin. ATP + 7,8-Diaminononanoate + CO2 <=> ADP + Orthophosphate + Dethiobiotin (R03182, EC 6.3.3.3). Catalysed by dethiobiotin synthetase: AOT13_00440.
5) Dethiobiotin <=> Biotin. Dethiobiotin + Sulfur donor + 2 S-Adenosyl-L-methionine + 2 e- + 2 H+ <=> Biotin + 2 L-Methionine + 2 5'-Deoxyadenosine (R01078, EC 2.8.1.6). Catalysed by biotin synthase: AOT13_14055.

[Molybdenum cofactor biosynthesis, GTP => molybdenum cofactor (module M00880, complete in this genome)]
1) GTP <=> (8S)-3',8-Cyclo-7,8-dihydroguanosine 5'-triphosphate. GTP + S-Adenosyl-L-methionine + Reduced acceptor <=> (8S)-3',8-Cyclo-7,8-dihydroguanosine 5'-triphosphate + 5'-Deoxyadenosine + L-Methionine + Acceptor (R09394, EC 4.1.99.22). Catalysed by GTP 3',8-cyclase: AOT13_07215.
2) (8S)-3',8-Cyclo-7,8-dihydroguanosine 5'-triphosphate <=> Precursor Z. (8S)-3',8-Cyclo-7,8-dihydroguanosine 5'-triphosphate + H2O <=> Precursor Z + Diphosphate (R11372, EC 4.6.1.17). Catalysed by cyclic pyranopterin monophosphate synthase: AOT13_04535.
3) Precursor Z <=> Molybdopterin. Precursor Z + 2 Thiocarboxy-[sulfur-carrier protein] <=> Molybdopterin + 2 Sulfur-carrier protein (R09395, EC 2.8.1.12). Catalysed by molybdopterin synthase catalytic subunit: AOT13_07240.
4) Molybdopterin <=> Adenylated molybdopterin. ATP + Molybdopterin <=> Diphosphate + Adenylated molybdopterin (R09726, EC 2.7.7.75). Catalysed by molybdopterin adenylyltransferase: AOT13_18240.
5) Adenylated molybdopterin <=> Molybdoenzyme molybdenum cofactor. Adenylated molybdopterin + Molybdate <=> Molybdoenzyme molybdenum cofactor + AMP + H2O (R09735, EC 2.10.1.1). Catalysed by molybdopterin molybdotransferase: AOT13_07230.

[Adenine ribonucleotide biosynthesis, IMP => ADP,ATP (module M00049, complete in this genome)]
1) IMP <=> N6-(1,2-Dicarboxyethyl)-AMP. GTP + IMP + L-Aspartate <=> GDP + Orthophosphate + N6-(1,2-Dicarboxyethyl)-AMP (R01135, EC 6.3.4.4). Catalysed by adenylosuccinate synthase: AOT13_03190.
2) N6-(1,2-Dicarboxyethyl)-AMP <=> AMP. N6-(1,2-Dicarboxyethyl)-AMP <=> Fumarate + AMP (R01083, EC 4.3.2.2). Catalysed by adenylosuccinate lyase: AOT13_04710.
3) AMP <=> ADP. ATP + AMP <=> 2 ADP (R00127, EC 2.7.4.3). Catalysed by adenylate kinase: AOT13_02295.
4) ADP <=> ATP. ATP + NDP <=> ADP + Nucleoside triphosphate (R00331, EC 2.7.4.6). Catalysed by nucleoside-diphosphate kinase: AOT13_15600.

[Polyamine biosynthesis, arginine => agmatine => putrescine => spermidine (module M00133, complete in this genome)]
1) L-Arginine <=> Agmatine. L-Arginine <=> Agmatine + CO2 (R00566, EC 4.1.1.19). Catalysed by arginine decarboxylase: AOT13_08325.
2) Agmatine <=> Putrescine. Agmatine + H2O <=> Putrescine + Urea (R01157, EC 3.5.3.11). Catalysed by agmatinase: AOT13_03550, AOT13_11310.
3) New starting compound: S-Adenosyl-L-methionine <=> S-Adenosylmethioninamine. Reaction R00178 (AOT13_18075), as in step 2 of module M00034.
4) S-Adenosylmethioninamine + Putrescine <=> Spermidine. Reaction R01920 (AOT13_03545, AOT13_12595), as in step 3 of module M00034.

[C1-unit interconversion, prokaryotes (module M00140, complete in this genome)]
1) Tetrahydrofolate <=> 5,10-Methylenetetrahydrofolate. 5,10-Methylenetetrahydrofolate + Glycine + H2O <=> Tetrahydrofolate + L-Serine (R00945, EC 2.1.2.1). Catalysed by glycine hydroxymethyltransferase: AOT13_03745.
2) 5,10-Methylenetetrahydrofolate <=> 5,10-Methenyltetrahydrofolate. 5,10-Methylenetetrahydrofolate + NADP+ <=> 5,10-Methenyltetrahydrofolate + NADPH (R01220, EC 1.5.1.5). Catalysed by methylenetetrahydrofolate dehydrogenase (NADP+) / methenyltetrahydrofolate cyclohydrolase: AOT13_16455.
3) 5,10-Methenyltetrahydrofolate <=> 10-Formyltetrahydrofolate. 5,10-Methenyltetrahydrofolate + H2O <=> 10-Formyltetrahydrofolate + H+ (R01655, EC 3.5.4.9). Catalysed by methylenetetrahydrofolate dehydrogenase (NADP+) / methenyltetrahydrofolate cyclohydrolase: AOT13_16455.
4) 10-Formyltetrahydrofolate <=> Tetrahydrofolate. Tetrahydrofolate + Formate + ATP <=> ADP + Orthophosphate + 10-Formyltetrahydrofolate (R00943, EC 6.3.4.3). Catalysed by formate--tetrahydrofolate ligase: AOT13_12005.

[Formaldehyde assimilation, ribulose monophosphate pathway (module M00345, complete in this genome)]
1) D-Ribulose 5-phosphate + Formaldehyde <=> D-arabino-Hex-3-ulose 6-phosphate (R05338, EC 4.1.2.43). Catalysed by 3-hexulose-6-phosphate synthase: AOT13_07080.
2) D-arabino-Hex-3-ulose 6-phosphate <=> D-Fructose 6-phosphate (R05339, EC 5.3.1.27). Catalysed by 6-phospho-3-hexuloisomerase: AOT13_07075.
3) D-Fructose 6-phosphate <=> D-Fructose 1,6-bisphosphate. Reaction R00756 (AOT13_18150), as in step 3 of module M00001.
4) D-Fructose 1,6-bisphosphate <=> D-Glyceraldehyde 3-phosphate. Reaction R01068 (AOT13_03635), as in step 4 of module M00001.

[Glycine cleavage system (module M00621, complete in this genome)]
1) Glycine + Lipoylprotein <=> [Protein]-S8-aminomethyldihydrolipoyllysine + CO2 (R03425, EC 1.4.4.2). Catalysed by glycine cleavage system P protein (glycine dehydrogenase) subunit 1: AOT13_16605; glycine cleavage system P protein (glycine dehydrogenase) subunit 2: AOT13_16600.
2) [Protein]-S8-aminomethyldihydrolipoyllysine + Tetrahydrofolate <=> Dihydrolipoylprotein + 5,10-Methylenetetrahydrofolate + Ammonia (R04125, EC 2.1.2.10). Catalysed by glycine cleavage system T protein (aminomethyltransferase): AOT13_16610.
3) Dihydrolipoylprotein <=> Lipoylprotein. Dihydrolipoylprotein + NAD+ <=> Lipoylprotein + NADH + H+ (R03815, EC 1.8.1.4). Catalysed by dihydrolipoyl dehydrogenase: AOT13_08295, AOT13_14850, AOT13_16345.
4) From the substrate of step 2: Glycine + Tetrahydrofolate <=> Ammonia + 5,10-Methylenetetrahydrofolate. Glycine + Tetrahydrofolate + NAD+ <=> 5,10-Methylenetetrahydrofolate + Ammonia + CO2 + NADH + H+ (R01221, EC 1.4.1.27). Catalysed by glycine cleavage system P protein (glycine dehydrogenase) subunit 1: AOT13_16605; glycine cleavage system P protein (glycine dehydrogenase) subunit 2: AOT13_16600; dihydrolipoyl dehydrogenase: AOT13_08295, AOT13_14850, AOT13_16345; glycine cleavage system T protein (aminomethyltransferase): AOT13_16610.

[Galactose degradation, Leloir pathway, galactose => alpha-D-glucose-1P (module M00632, complete in this genome)]
1) D-Galactose <=> alpha-D-Galactose (R10619, EC 5.1.3.3). Catalysed by aldose 1-epimerase: AOT13_11565.
2) alpha-D-Galactose <=> alpha-D-Galactose 1-phosphate. ATP + alpha-D-Galactose <=> ADP + alpha-D-Galactose 1-phosphate (R01092, EC 2.7.1.6). Catalysed by galactokinase: AOT13_15320.
3) alpha-D-Galactose 1-phosphate + UDP-glucose <=> UDP-alpha-D-galactose + D-Glucose 1-phosphate. UDP-glucose + alpha-D-Galactose 1-phosphate <=> D-Glucose 1-phosphate + UDP-alpha-D-galactose (R00955, EC 2.7.7.12). Catalysed by UDPglucose--hexose-1-phosphate uridylyltransferase: AOT13_15310.
4) UDP-alpha-D-galactose <=> UDP-glucose. UDP-glucose <=> UDP-alpha-D-galactose (R00291, EC 5.1.3.2). Catalysed by UDP-glucose 4-epimerase: AOT13_01410, AOT13_15315.

[Leucine biosynthesis, 2-oxoisovalerate => 2-oxoisocaproate (module M00432, complete in this genome)]
1) 3-Methyl-2-oxobutanoic acid + Acetyl-CoA <=> alpha-Isopropylmalate. alpha-Isopropylmalate + CoA <=> Acetyl-CoA + 3-Methyl-2-oxobutanoic acid + H2O (R01213, EC 2.3.3.13). Catalysed by 2-isopropylmalate synthase: AOT13_17720.
2) alpha-Isopropylmalate => (2R,3S)-3-Isopropylmalate. alpha-Isopropylmalate <=> 2-Isopropylmaleate + H2O (R03968, EC 4.2.1.33). Catalysed by 3-isopropylmalate/(R)-2-methylmalate dehydratase large subunit: AOT13_17710; 3-isopropylmalate/(R)-2-methylmalate dehydratase small subunit: AOT13_17705. Then: (2R,3S)-3-Isopropylmalate <=> 2-Isopropylmaleate + H2O (R04001, EC 4.2.1.33). Catalysed by 3-isopropylmalate/(R)-2-methylmalate dehydratase large subunit: AOT13_17710; 3-isopropylmalate/(R)-2-methylmalate dehydratase small subunit: AOT13_17705.
3) (2R,3S)-3-Isopropylmalate <=> 4-Methyl-2-oxopentanoate. (2R,3S)-3-Isopropylmalate + NAD+ <=> (2S)-2-Isopropyl-3-oxosuccinate + NADH + H+ (R04426, EC 1.1.1.85). Catalysed by 3-isopropylmalate dehydrogenase: AOT13_17715. Then: 4-Methyl-2-oxopentanoate + CO2 <=> (2S)-2-Isopropyl-3-oxosuccinate (R01652). Non-enzymatic.

[Fatty acid biosynthesis, initiation (module M00082, complete in this genome)]
1) Acetyl-CoA <=> Malonyl-CoA. ATP + Acetyl-CoA + HCO3- <=> ADP + Orthophosphate + Malonyl-CoA (R00742, EC 6.4.1.2). Catalysed by acetyl-CoA carboxylase, biotin carboxylase subunit: AOT13_13880, AOT13_16470; acetyl-CoA carboxylase carboxyl transferase subunit alpha: AOT13_18155; acetyl-CoA carboxylase carboxyl transferase subunit beta: AOT13_18160; acetyl-CoA carboxylase biotin carboxyl carrier protein: AOT13_16475.
2) Malonyl-CoA <=> Malonyl-[acyl-carrier protein]. Malonyl-CoA + Acyl-carrier protein <=> CoA + Malonyl-[acyl-carrier protein] (R01626, EC 2.3.1.39). Catalysed by [acyl-carrier-protein] S-malonyltransferase: AOT13_08920.
3) From the substrate of step 1: Acetyl-CoA <=> Acetyl-[acyl-carrier protein]. Reaction R01624. No gene is listed for this step.
4) Acetyl-[acyl-carrier protein] + Malonyl-[acyl-carrier protein] <=> Acetoacetyl-[acp]. Reaction R04355 (AOT13_04860, AOT13_07330), as in step 1 of module M00083.
- Alternative to steps 3-4: Acetyl-CoA + Malonyl-[acyl-carrier protein] <=> Acetoacetyl-[acp]. Acetyl-CoA + Malonyl-[acyl-carrier protein] <=> Acetoacetyl-[acp] + CoA + CO2 (R10707, EC 2.3.1.180). Catalysed by 3-oxoacyl-[acyl-carrier-protein] synthase III: AOT13_04865, AOT13_07325.

[Glycogen biosynthesis, glucose-1P => glycogen/starch (module M00854, complete in this genome)]
1) D-Glucose 1-phosphate <=> UDP-glucose. UTP + D-Glucose 1-phosphate <=> Diphosphate + UDP-glucose (R00289, EC 2.7.7.9). Catalysed by UTP--glucose-1-phosphate uridylyltransferase: AOT13_03970.
2) UDP-glucose <=> Amylose. Reaction R00292. No gene is listed for this step.
3) From the substrate of step 1: D-Glucose 1-phosphate <=> ADP-glucose. ATP + D-Glucose 1-phosphate <=> Diphosphate + ADP-glucose (R00948, EC 2.7.7.27). Catalysed by glucose-1-phosphate adenylyltransferase: AOT13_18715, glgC (AOT13_18720).
4) ADP-glucose <=> Amylose. ADP-glucose + Amylose <=> ADP + Amylose (R02421, EC 2.4.1.21). Catalysed by starch synthase: AOT13_18710.
5) Amylose <=> Starch (R02110, EC 2.4.1.18). Catalysed by 1,4-alpha-glucan branching enzyme: AOT13_18725.

[Proline metabolism (module M00972, complete in this genome)]
1) L-Ornithine <=> L-Glutamate 5-semialdehyde. L-Ornithine + 2-Oxoglutarate <=> L-Glutamate 5-semialdehyde + L-Glutamate (R00667, EC 2.6.1.13). Catalysed by ornithine--oxo-acid transaminase: rocD (AOT13_06970).
2) L-Glutamate 5-semialdehyde <=> (S)-1-Pyrroline-5-carboxylate. L-Glutamate 5-semialdehyde <=> (S)-1-Pyrroline-5-carboxylate + H2O (R03314). Non-enzymatic.
3) (S)-1-Pyrroline-5-carboxylate <=> L-Proline. L-Proline + NAD+ <=> (S)-1-Pyrroline-5-carboxylate + NADH + H+ (R01248, EC 1.5.1.2). Catalysed by pyrroline-5-carboxylate reductase: AOT13_16205. Alternatively: L-Proline + NADP+ <=> (S)-1-Pyrroline-5-carboxylate + NADPH + H+ (R01251, EC 1.5.1.2). Catalysed by pyrroline-5-carboxylate reductase: AOT13_16205.
4) L-Proline <=> (S)-1-Pyrroline-5-carboxylate. L-Proline + Quinone <=> (S)-1-Pyrroline-5-carboxylate + Hydroquinone (R01253, EC 1.5.5.2). Catalysed by proline dehydrogenase: AOT13_00415.

[Thiamine salvage pathway, HMP/HET => TMP (module M00899, complete in this genome)]
1) 5-(2-Hydroxyethyl)-4-methylthiazole <=> 4-Methyl-5-(2-phosphooxyethyl)thiazole. ATP + 5-(2-Hydroxyethyl)-4-methylthiazole <=> ADP + 4-Methyl-5-(2-phosphooxyethyl)thiazole (R04448, EC 2.7.1.50). Catalysed by hydroxyethylthiazole kinase: AOT13_14395.
2) New starting compound: 4-Amino-5-hydroxymethyl-2-methylpyrimidine <=> 4-Amino-2-methyl-5-(phosphooxymethyl)pyrimidine. ATP + 4-Amino-5-hydroxymethyl-2-methylpyrimidine <=> ADP + 4-Amino-2-methyl-5-(phosphooxymethyl)pyrimidine (R03471, EC 2.7.1.49). Catalysed by hydroxymethylpyrimidine/phosphomethylpyrimidine kinase: AOT13_14390.
3) 4-Amino-2-methyl-5-(phosphooxymethyl)pyrimidine <=> 4-Amino-5-hydroxymethyl-2-methylpyrimidine diphosphate. ATP + 4-Amino-2-methyl-5-(phosphooxymethyl)pyrimidine <=> ADP + 4-Amino-5-hydroxymethyl-2-methylpyrimidine diphosphate (R04509, EC 2.7.4.7). Catalysed by hydroxymethylpyrimidine/phosphomethylpyrimidine kinase: AOT13_14390.
4) 4-Amino-5-hydroxymethyl-2-methylpyrimidine diphosphate + 4-Methyl-5-(2-phosphooxyethyl)thiazole <=> Thiamin monophosphate. 4-Amino-5-hydroxymethyl-2-methylpyrimidine diphosphate + 4-Methyl-5-(2-phosphooxyethyl)thiazole <=> Diphosphate + Thiamin monophosphate (R03223, EC 2.5.1.3). Catalysed by thiamine-phosphate pyrophosphorylase: thiE (AOT13_14385).

[Proline biosynthesis, glutamate => proline (module M00015, complete in this genome)]
1) L-Glutamate <=> L-Glutamyl 5-phosphate. ATP + L-Glutamate <=> ADP + L-Glutamyl 5-phosphate (R00239, EC 2.7.2.11). Catalysed by glutamate 5-kinase: AOT13_15050.
2) L-Glutamyl 5-phosphate <=> L-Glutamate 5-semialdehyde. L-Glutamate 5-semialdehyde + Orthophosphate + NADP+ <=> L-Glutamyl 5-phosphate + NADPH + H+ (R03313, EC 1.2.1.41). Catalysed by glutamate-5-semialdehyde dehydrogenase: proA (AOT13_15055).
3) L-Glutamate 5-semialdehyde <=> (S)-1-Pyrroline-5-carboxylate. L-Glutamate 5-semialdehyde <=> (S)-1-Pyrroline-5-carboxylate + H2O (R03314). Non-enzymatic.
4) (S)-1-Pyrroline-5-carboxylate <=> L-Proline. Reaction R01251 (AOT13_16205), as in step 3 of module M00972.

[Pyruvate oxidation, pyruvate => acetyl-CoA (module M00307, complete in this genome)]
1) Pyruvate + Thiamin diphosphate => 2-(alpha-Hydroxyethyl)thiamine diphosphate. Pyruvate + Thiamin diphosphate <=> 2-(alpha-Hydroxyethyl)thiamine diphosphate + CO2 (R00014, EC 1.2.4.1, 2.2.1.6). Catalysed by pyruvate dehydrogenase E1 component subunit alpha: AOT13_01775, AOT13_08280; pyruvate dehydrogenase E1 component subunit beta: AOT13_01770, AOT13_08285; acetolactate synthase I/II/III large subunit: AOT13_05400, AOT13_17735; acetolactate synthase I/III small subunit: AOT13_17730.
2) 2-(alpha-Hydroxyethyl)thiamine diphosphate + Enzyme N6-(lipoyl)lysine <=> [Dihydrolipoyllysine-residue acetyltransferase] S-acetyldihydrolipoyllysine + Thiamin diphosphate (R03270, EC 1.2.4.1). Catalysed by pyruvate dehydrogenase E1 component subunit alpha: AOT13_01775, AOT13_08280; pyruvate dehydrogenase E1 component subunit beta: AOT13_01770, AOT13_08285.
3) [Dihydrolipoyllysine-residue acetyltransferase] S-acetyldihydrolipoyllysine => Acetyl-CoA + Enzyme N6-(dihydrolipoyl)lysine. Acetyl-CoA + Enzyme N6-(dihydrolipoyl)lysine <=> CoA + [Dihydrolipoyllysine-residue acetyltransferase] S-acetyldihydrolipoyllysine (R02569, EC 2.3.1.12). Catalysed by pyruvate dehydrogenase E2 component (dihydrolipoyllysine-residue acetyltransferase): AOT13_01780, AOT13_08290, AOT13_10280, AOT13_10930.
- Alternative to steps 1-3: Pyruvate <=> Acetyl-CoA. Pyruvate + CoA + NAD+ <=> Acetyl-CoA + CO2 + NADH + H+ (R00209, EC 1.2.1.104). Catalysed by pyruvate dehydrogenase E1 component subunit alpha: AOT13_01775, AOT13_08280; pyruvate dehydrogenase E1 component subunit beta: AOT13_01770, AOT13_08285; dihydrolipoyl dehydrogenase: AOT13_08295, AOT13_14850, AOT13_16345; pyruvate dehydrogenase E2 component (dihydrolipoyllysine-residue acetyltransferase): AOT13_01780, AOT13_08290, AOT13_10280, AOT13_10930. Alternatively: 2 Reduced ferredoxin + Acetyl-CoA + CO2 + 2 H+ <=> 2 Oxidized ferredoxin + Pyruvate + CoA (R01196, EC 1.2.7.11). Catalysed by 2-oxoglutarate/2-oxoacid ferredoxin oxidoreductase subunit alpha: AOT13_09485; 2-oxoglutarate/2-oxoacid ferredoxin oxidoreductase subunit beta: AOT13_09490.
4) Enzyme N6-(dihydrolipoyl)lysine <=> Enzyme N6-(lipoyl)lysine. Reaction R07618 (AOT13_08295, AOT13_14850, AOT13_16345), as in step 6 of module M00009.

[Phosphatidylcholine (PC) biosynthesis, PE => PC (module M00091, complete in this genome)]
1) Phosphatidylethanolamine <=> Phosphatidyl-N-methylethanolamine. S-Adenosyl-L-methionine + Phosphatidylethanolamine <=> S-Adenosyl-L-homocysteine + Phosphatidyl-N-methylethanolamine (R02056, EC 2.1.1.17). Catalysed by phosphatidylethanolamine/phosphatidyl-N-methylethanolamine N-methyltransferase: AOT13_10980.
2) Phosphatidyl-N-methylethanolamine <=> Phosphatidyl-N-dimethylethanolamine. S-Adenosyl-L-methionine + Phosphatidyl-N-methylethanolamine <=> S-Adenosyl-L-homocysteine + Phosphatidyl-N-dimethylethanolamine (R03424, EC 2.1.1.71). Catalysed by phosphatidylethanolamine/phosphatidyl-N-methylethanolamine N-methyltransferase: AOT13_10980.
3) Phosphatidyl-N-dimethylethanolamine <=> Phosphatidylcholine. S-Adenosyl-L-methionine + Phosphatidyl-N-dimethylethanolamine <=> S-Adenosyl-L-homocysteine + Phosphatidylcholine (R01320, EC 2.1.1.71). Catalysed by phosphatidylethanolamine/phosphatidyl-N-methylethanolamine N-methyltransferase: AOT13_10980.

[Phosphatidylethanolamine (PE) biosynthesis, PA => PS => PE (module M00093, complete in this genome)]
1) Phosphatidate <=> CDP-diacylglycerol. CTP + Phosphatidate <=> Diphosphate + CDP-diacylglycerol (R01799, EC 2.7.7.41). Catalysed by phosphatidate cytidylyltransferase: AOT13_09255.
2) CDP-diacylglycerol <=> Phosphatidylserine. CDP-diacylglycerol + L-Serine <=> CMP + Phosphatidylserine (R01800, EC 2.7.8.8). Catalysed by CDP-diacylglycerol---serine O-phosphatidyltransferase: AOT13_17110.
3) Phosphatidylserine <=> Phosphatidylethanolamine. Phosphatidylserine <=> Phosphatidylethanolamine + CO2 (R02055, EC 4.1.1.65). Catalysed by phosphatidylserine decarboxylase: AOT13_17105.

[Arginine biosynthesis, ornithine => arginine (module M00844, complete in this genome)]
1) Carbamoyl phosphate + L-Ornithine <=> L-Citrulline. Carbamoyl phosphate + L-Ornithine <=> Orthophosphate + L-Citrulline (R01398, EC 2.1.3.3). Catalysed by ornithine carbamoyltransferase: AOT13_07285.
2) L-Citrulline + L-Aspartate <=> N-(L-Arginino)succinate. ATP + L-Citrulline + L-Aspartate <=> AMP + Diphosphate + N-(L-Arginino)succinate (R01954, EC 6.3.4.5). Catalysed by argininosuccinate synthase: AOT13_18225.
3) N-(L-Arginino)succinate <=> L-Arginine + Fumarate. N-(L-Arginino)succinate <=> Fumarate + L-Arginine (R01086, EC 4.3.2.1). Catalysed by argininosuccinate lyase: AOT13_18220.

[Lipoic acid biosynthesis, animals and bacteria, octanoyl-ACP => dihydrolipoyl-H => dihydrolipoyl-E2 (module M00883, complete in this genome)]
1) Octanoyl-[acp] <=> [Glycine cleavage system H]-N6-octanoyl-L-lysine. Octanoyl-[acp] + Glycine cleavage system H <=> [Glycine cleavage system H]-N6-octanoyl-L-lysine + Acyl-carrier protein (R12428, EC 2.3.1.181). Catalysed by lipoyl(octanoyl) transferase: AOT13_16580.
2) [Glycine cleavage system H]-N6-octanoyl-L-lysine <=> Dihydrolipoylprotein. [Glycine cleavage system H]-N6-octanoyl-L-lysine + [Fe-S] cluster scaffold protein carrying a [4Fe-4S]2+ cluster + 2 S-Adenosyl-L-methionine + 2 Reduced [2Fe-2S] ferredoxin + 8 H+ <=> Dihydrolipoylprotein + [Fe-S] cluster scaffold protein + 2 Hydrogen sulfide + 4 Fe2+ + 2 L-Methionine + 2 5'-Deoxyadenosine + 2 Oxidized [2Fe-2S] ferredoxin (R12424, EC 2.8.1.8). Catalysed by lipoyl synthase: AOT13_00265.
3) Dihydrolipoylprotein <=> Enzyme N6-(dihydrolipoyl)lysine. Dihydrolipoylprotein + Lipoyl-carrier protein E2 <=> Glycine cleavage system H + Enzyme N6-(dihydrolipoyl)lysine (R12432, EC 2.3.1.204). Catalysed by lipoyl-[GcvH]:protein N-lipoyltransferase: AOT13_03495.

[GDP-Man biosynthesis, Fru-6P => GDP-Man (module M01000, complete in this genome)]
1) D-Fructose 6-phosphate <=> D-Mannose 6-phosphate. D-Mannose 6-phosphate <=> D-Fructose 6-phosphate (R00772, EC 5.3.1.8). Catalysed by mannose-6-phosphate isomerase: AOT13_03260.
2) D-Mannose 6-phosphate <=> D-Mannose 1-phosphate (R01818, EC 5.4.2.8). Catalysed by phosphomannomutase / phosphoglucomutase: AOT13_12380.
3) D-Mannose 1-phosphate <=> GDP-mannose. GTP + D-Mannose 1-phosphate <=> Diphosphate + GDP-mannose (R00885, EC 2.7.7.13). Catalysed by mannose-1-phosphate guanylyltransferase: AOT13_12365.

[Cysteine biosynthesis, serine => cysteine (module M00021, complete in this genome)]
1) L-Serine <=> O-Acetyl-L-serine. L-Serine + Acetyl-CoA <=> O-Acetyl-L-serine + CoA (R00586, EC 2.3.1.30). Catalysed by serine O-acetyltransferase: AOT13_02510.
2) O-Acetyl-L-serine + Hydrogen sulfide <=> L-Cysteine. O-Acetyl-L-serine + Hydrogen sulfide <=> L-Cysteine + Acetate (R00897, EC 2.5.1.47). Catalysed by cysteine synthase: AOT13_02675, AOT13_14250.

[Phosphate acetyltransferase-acetate kinase pathway, acetyl-CoA => acetate (module M00579, complete in this genome)]
1) Acetyl-CoA <=> Acetyl phosphate. Acetyl-CoA + Orthophosphate <=> CoA + Acetyl phosphate (R00230, EC 2.3.1.8). Catalysed by phosphate acetyltransferase: eutD (AOT13_03490); putative phosphotransacetylase: AOT13_13060.
2) Acetyl phosphate <=> Acetate. ATP + Acetate <=> ADP + Acetyl phosphate (R00315, EC 2.7.2.1). Catalysed by acetate kinase: AOT13_18250.

[UDP-GlcA/GalA biosynthesis, UDP-Glc => UDP-GlcA => UDP-GalA (module M00999, complete in this genome)]
1) UDP-glucose <=> UDP-glucuronate. UDP-glucose + H2O + 2 NAD+ <=> UDP-glucuronate + 2 NADH + 2 H+ (R00286, EC 1.1.1.22). Catalysed by UDPglucose 6-dehydrogenase: AOT13_04195, AOT13_12460.
2) UDP-glucuronate <=> UDP-D-galacturonate (R01385, EC 5.1.3.6). Catalysed by UDP-glucuronate 4-epimerase: AOT13_12465, AOT13_17850.
